A KEGG organism pathway
Organism: Varunaivibrio sulfuroxidans (Prokaryotes > Bacteria > Alphaproteobacteria > Varunaivibrio) (part 2 of 2)
Projected from a reference pathway through KEGG orthologs, so not all of it need apply to this organism.

Reaction sequence 13
8) Riboflavin => FMN. ATP + Riboflavin <=> ADP + FMN (R00549, EC 2.7.1.26). Catalysed by riboflavin kinase / FMN adenylyltransferase: P3M64_10695.
9) FMN => FAD. ATP + FMN <=> Diphosphate + FAD (R00161, EC 2.7.7.2). Catalysed by riboflavin kinase / FMN adenylyltransferase: P3M64_10695.

Reaction sequence 14 (genes listed for only part of it)
1) Malonyl-[acyl-carrier protein] => Malonyl-[acp] methyl ester. Reaction R09543. No gene is listed for this step.
2) Malonyl-[acp] methyl ester => 3-Ketoglutaryl-[acp] methyl ester. Malonyl-[acp] methyl ester + Malonyl-[acyl-carrier protein] <=> 3-Ketoglutaryl-[acp] methyl ester + CO2 + Acyl-carrier protein (R10115, EC 2.3.1.179). Catalysed by 3-oxoacyl-[acyl-carrier-protein] synthase II: fabF (P3M64_00570).
3) 3-Ketoglutaryl-[acp] methyl ester => 3-Hydroxyglutaryl-[acp] methyl ester. 3-Ketoglutaryl-[acp] methyl ester + NADPH + H+ <=> 3-Hydroxyglutaryl-[acp] methyl ester + NADP+ (R10116, EC 1.1.1.100). Catalysed by 3-oxoacyl-[acyl-carrier protein] reductase: fabG (P3M64_00560), P3M64_00775.
4) 3-Hydroxyglutaryl-[acp] methyl ester => Enoylglutaryl-[acp] methyl ester. 3-Hydroxyglutaryl-[acp] methyl ester <=> Enoylglutaryl-[acp] methyl ester + H2O (R10117, EC 4.2.1.59). Catalysed by 3-hydroxyacyl-[acyl-carrier-protein] dehydratase: fabZ (P3M64_03180).
5) Enoylglutaryl-[acp] methyl ester => Glutaryl-[acp] methyl ester. Enoylglutaryl-[acp] methyl ester + NADPH + H+ <=> Glutaryl-[acp] methyl ester + NADP+ (R10118, EC 1.3.1.10). Catalysed by enoyl-[acyl-carrier protein] reductase I: fabI (P3M64_00915).
6) Glutaryl-[acp] methyl ester => 3-Ketopimeloyl-[acp] methyl ester. Glutaryl-[acp] methyl ester + Malonyl-[acyl-carrier protein] <=> 3-Ketopimeloyl-[acp] methyl ester + CO2 + Acyl-carrier protein (R10119, EC 2.3.1.179). Catalysed by 3-oxoacyl-[acyl-carrier-protein] synthase II: fabF.
7) 3-Ketopimeloyl-[acp] methyl ester => 3-Hydroxypimeloyl-[acp] methyl ester. 3-Ketopimeloyl-[acp] methyl ester + NADPH + H+ <=> 3-Hydroxypimeloyl-[acp] methyl ester + NADP+ (R10120, EC 1.1.1.100). Catalysed by 3-oxoacyl-[acyl-carrier protein] reductase: fabG, P3M64_00775.
8) 3-Hydroxypimeloyl-[acp] methyl ester => Enoylpimeloyl-[acp] methyl ester. 3-Hydroxypimeloyl-[acp] methyl ester <=> Enoylpimeloyl-[acp] methyl ester + H2O (R10121, EC 4.2.1.59). Catalysed by 3-hydroxyacyl-[acyl-carrier-protein] dehydratase: fabZ.
9) Enoylpimeloyl-[acp] methyl ester => Pimeloyl-[acyl-carrier protein] methyl ester. Enoylpimeloyl-[acp] methyl ester + NADPH + H+ <=> Pimeloyl-[acyl-carrier protein] methyl ester + NADP+ (R10122, EC 1.3.1.10). Catalysed by enoyl-[acyl-carrier protein] reductase I: fabI.
10) Pimeloyl-[acyl-carrier protein] methyl ester => Pimeloyl-[acyl-carrier protein]. Reaction R09725. No gene is listed for this step.

Reaction sequence 15 (genes listed for only part of it)
1) Chorismate <=> 4-Hydroxybenzoate. Reaction R01302. No gene is listed for this step.
2) 4-Hydroxybenzoate + all-trans-Polyprenyl diphosphate => 4-Hydroxy-3-polyprenylbenzoate. all-trans-Polyprenyl diphosphate + 4-Hydroxybenzoate <=> 4-Hydroxy-3-polyprenylbenzoate + Diphosphate (R05000, EC 2.5.1.39). Catalysed by 4-hydroxybenzoate polyprenyltransferase: ubiA (P3M64_10855).
3) 4-Hydroxy-3-polyprenylbenzoate => 2-Polyprenylphenol. 2-Polyprenylphenol + CO2 <=> 4-Hydroxy-3-polyprenylbenzoate (R04985, EC 4.1.1.98). Catalysed by 4-hydroxy-3-polyprenylbenzoate decarboxylase: P3M64_10875; flavin prenyltransferase: P3M64_03755.
4) 2-Polyprenylphenol => 2-Polyprenyl-6-hydroxyphenol. Reaction R08768. No gene is listed for this step.
5) 2-Polyprenyl-6-hydroxyphenol => 2-Polyprenyl-6-methoxyphenol. 2-Polyprenyl-6-hydroxyphenol + S-Adenosyl-L-methionine <=> 2-Polyprenyl-6-methoxyphenol + S-Adenosyl-L-homocysteine (R08769, EC 2.1.1.222). Catalysed by 2-polyprenyl-6-hydroxyphenyl methylase / 3-demethylubiquinone-9 3-methyltransferase: ubiG (P3M64_08125).
6) 2-Polyprenyl-6-methoxyphenol => 2-Methoxy-6-all-trans-polyprenyl-1,4-benzoquinol. 2-Polyprenyl-6-methoxyphenol + Oxygen <=> 2-Methoxy-6-all-trans-polyprenyl-1,4-benzoquinol + H2O (R12658, EC 1.14.13.-). Catalysed by 2-octaprenyl-6-methoxyphenol hydroxylase: ubiH (P3M64_09445).
7) 2-Methoxy-6-all-trans-polyprenyl-1,4-benzoquinol => 5-Methoxy-2-methyl-3-(all-trans-polyprenyl)benzene-1,4-diol. S-Adenosyl-L-methionine + 2-Methoxy-6-all-trans-polyprenyl-1,4-benzoquinol <=> S-Adenosyl-L-homocysteine + 5-Methoxy-2-methyl-3-(all-trans-polyprenyl)benzene-1,4-diol (R09737, EC 2.1.1.201). Catalysed by demethylmenaquinone methyltransferase / 2-methoxy-6-polyprenyl-1,4-benzoquinol methylase: ubiE (P3M64_08000).
8) 5-Methoxy-2-methyl-3-(all-trans-polyprenyl)benzene-1,4-diol => 3-Demethylubiquinol. 5-Methoxy-2-methyl-3-(all-trans-polyprenyl)benzene-1,4-diol + Reduced acceptor + Oxygen <=> 3-Demethylubiquinol + Acceptor + H2O (R12067, EC 1.14.99.60). Catalysed by 3-demethoxyubiquinol 3-hydroxylase: P3M64_10580.
9) 3-Demethylubiquinol => Ubiquinol. S-Adenosyl-L-methionine + 3-Demethylubiquinol <=> S-Adenosyl-L-homocysteine + Ubiquinol (R12657, EC 2.1.1.64). Catalysed by 2-polyprenyl-6-hydroxyphenyl methylase / 3-demethylubiquinone-9 3-methyltransferase: ubiG.

Reaction sequence 16 (genes listed for only part of it)
1) Chorismate <=> 4-Hydroxybenzoate. Reaction R01302. No gene is listed for this step.
2) 4-Hydroxybenzoate + all-trans-Polyprenyl diphosphate => 4-Hydroxy-3-polyprenylbenzoate. Reaction R05000 (ubiA), as in step 2 of reaction sequence 15.
3) 4-Hydroxy-3-polyprenylbenzoate => 2-Polyprenylphenol. Reaction R04985 (P3M64_10875, P3M64_03755), as in step 3 of reaction sequence 15.
4) 2-Polyprenylphenol => 2-Polyprenyl-6-hydroxyphenol. 2-Polyprenylphenol + Prephenate + Acceptor <=> 2-Polyprenyl-6-hydroxyphenol + Phenylpyruvate + CO2 + Reduced acceptor (R13439, EC 1.97.1.15). Catalysed by 2-(all-trans-polyprenyl)phenol 6-hydroxylase (prephenate) UbiU: P3M64_13140; 2-(all-trans-polyprenyl)phenol 6-hydroxylase (prephenate) UbiV: P3M64_13135.
5) 2-Polyprenyl-6-hydroxyphenol => 2-Polyprenyl-6-methoxyphenol. Reaction R08769 (ubiG), as in step 5 of reaction sequence 15.
6) 2-Polyprenyl-6-methoxyphenol => 2-Methoxy-6-all-trans-polyprenyl-1,4-benzoquinol. 2-Polyprenyl-6-methoxyphenol + Prephenate + Acceptor <=> 2-Methoxy-6-all-trans-polyprenyl-1,4-benzoquinol + Phenylpyruvate + CO2 + Reduced acceptor (R13440, EC 1.97.1.15). Catalysed by 2-(all-trans-polyprenyl)phenol 6-hydroxylase (prephenate) UbiU: P3M64_13140; 2-(all-trans-polyprenyl)phenol 6-hydroxylase (prephenate) UbiV: P3M64_13135.
7) 2-Methoxy-6-all-trans-polyprenyl-1,4-benzoquinol => 5-Methoxy-2-methyl-3-(all-trans-polyprenyl)benzene-1,4-diol. Reaction R09737 (ubiE), as in step 7 of reaction sequence 15.
8) 5-Methoxy-2-methyl-3-(all-trans-polyprenyl)benzene-1,4-diol => 3-Demethylubiquinol. 5-Methoxy-2-methyl-3-(all-trans-polyprenyl)benzene-1,4-diol + Prephenate + Acceptor <=> 3-Demethylubiquinol + Phenylpyruvate + CO2 + Reduced acceptor (R13441, EC 1.97.1.15). Catalysed by 2-(all-trans-polyprenyl)phenol 6-hydroxylase (prephenate) UbiU: P3M64_13140; 2-(all-trans-polyprenyl)phenol 6-hydroxylase (prephenate) UbiV: P3M64_13135.
9) 3-Demethylubiquinol => Ubiquinol. Reaction R12657 (ubiG), as in step 9 of reaction sequence 15.

Reaction sequence 17
1) L-Glutamine => Carbamoyl phosphate. 2 ATP + L-Glutamine + HCO3- + H2O <=> 2 ADP + Orthophosphate + L-Glutamate + Carbamoyl phosphate (R00575, EC 6.3.5.5). Catalysed by carbamoyl-phosphate synthase large subunit: carB (P3M64_10095); carbamoyl-phosphate synthase small subunit: carA (P3M64_10100).
2) Carbamoyl phosphate => N-Carbamoyl-L-aspartate. Carbamoyl phosphate + L-Aspartate <=> Orthophosphate + N-Carbamoyl-L-aspartate (R01397, EC 2.1.3.2). Catalysed by aspartate carbamoyltransferase catalytic subunit: P3M64_00175.
3) N-Carbamoyl-L-aspartate => (S)-Dihydroorotate. (S)-Dihydroorotate + H2O <=> N-Carbamoyl-L-aspartate (R01993, EC 3.5.2.3). Catalysed by dihydroorotase: pyrC (P3M64_00170), pyrC (P3M64_13995).
4) (S)-Dihydroorotate => Orotate. (S)-Dihydroorotate + Quinone <=> Orotate + Hydroquinone (R01868, EC 1.3.5.2). Catalysed by dihydroorotate dehydrogenase: P3M64_00350.
5) Orotate + 5-Phospho-alpha-D-ribose 1-diphosphate => Orotidine 5'-phosphate. Orotidine 5'-phosphate + Diphosphate <=> Orotate + 5-Phospho-alpha-D-ribose 1-diphosphate (R01870, EC 2.4.2.10). Catalysed by orotate phosphoribosyltransferase: P3M64_05005.
6) Orotidine 5'-phosphate => UMP. Orotidine 5'-phosphate <=> UMP + CO2 (R00965, EC 4.1.1.23). Catalysed by orotidine-5'-phosphate decarboxylase: pyrF (P3M64_07425).

Reaction sequence 18 (genes listed for only part of it)
1) Sulfur-carrier protein => Adenylyl-[sulfur-carrier protein]. Reaction R07459. No gene is listed for this step.
2) Adenylyl-[sulfur-carrier protein] => Thiocarboxy-[sulfur-carrier protein]. Reaction R07461. No gene is listed for this step.
3) New starting compound: L-Tyrosine => Iminoglycine. Reaction R10246. No gene is listed for this step.
4) 1-Deoxy-D-xylulose 5-phosphate + Iminoglycine + Thiocarboxy-[sulfur-carrier protein] => 2-[(2R,5Z)-2-Carboxy-4-methylthiazol-5(2H)-ylidene]ethyl phosphate. 1-Deoxy-D-xylulose 5-phosphate + Iminoglycine + Thiocarboxy-[sulfur-carrier protein] <=> 2-[(2R,5Z)-2-Carboxy-4-methylthiazol-5(2H)-ylidene]ethyl phosphate + Sulfur-carrier protein + 2 H2O (R10247, EC 2.8.1.10). Catalysed by thiazole synthase: thiS (P3M64_01795).
5) 2-[(2R,5Z)-2-Carboxy-4-methylthiazol-5(2H)-ylidene]ethyl phosphate => 2-(2-Carboxy-4-methylthiazol-5-yl)ethyl phosphate. Reaction R09977. No gene is listed for this step.
6) New starting compound: Aminoimidazole ribotide => 4-Amino-2-methyl-5-(phosphooxymethyl)pyrimidine. Aminoimidazole ribotide + S-Adenosyl-L-methionine <=> 4-Amino-2-methyl-5-(phosphooxymethyl)pyrimidine + 5'-Deoxyadenosine + L-Methionine + Formate + CO (R03472, EC 4.1.99.17). Catalysed by phosphomethylpyrimidine synthase: thiC (P3M64_06285).
7) 4-Amino-2-methyl-5-(phosphooxymethyl)pyrimidine => 4-Amino-5-hydroxymethyl-2-methylpyrimidine diphosphate. ATP + 4-Amino-2-methyl-5-(phosphooxymethyl)pyrimidine <=> ADP + 4-Amino-5-hydroxymethyl-2-methylpyrimidine diphosphate (R04509, EC 2.7.4.7). Catalysed by hydroxymethylpyrimidine/phosphomethylpyrimidine kinase: thiD (P3M64_05300).
8) 4-Amino-5-hydroxymethyl-2-methylpyrimidine diphosphate + 2-(2-Carboxy-4-methylthiazol-5-yl)ethyl phosphate => Thiamin monophosphate. 4-Amino-5-hydroxymethyl-2-methylpyrimidine diphosphate + 2-(2-Carboxy-4-methylthiazol-5-yl)ethyl phosphate <=> Thiamin monophosphate + Diphosphate + CO2 (R10712, EC 2.5.1.3). Catalysed by thiamine-phosphate pyrophosphorylase: thiE (P3M64_05415), P3M64_09390.
9) Thiamin monophosphate => Thiamin diphosphate. ATP + Thiamin monophosphate <=> ADP + Thiamin diphosphate (R00617, EC 2.7.4.16). Catalysed by thiamine-monophosphate kinase: thiL (P3M64_02675).

Reaction sequence 19 (genes listed for only part of it)
1) D-Erythrose 4-phosphate <=> 4-Phospho-D-erythronate. Reaction R01825. No gene is listed for this step.
2) 4-Phospho-D-erythronate <=> 2-Oxo-3-hydroxy-4-phosphobutanoate. Reaction R04210. No gene is listed for this step.
3) 2-Oxo-3-hydroxy-4-phosphobutanoate <=> O-Phospho-4-hydroxy-L-threonine. O-Phospho-4-hydroxy-L-threonine + 2-Oxoglutarate <=> 2-Oxo-3-hydroxy-4-phosphobutanoate + L-Glutamate (R05085, EC 2.6.1.52). Catalysed by phosphoserine aminotransferase: P3M64_12100.
4) O-Phospho-4-hydroxy-L-threonine => 2-Amino-3-oxo-4-phosphonooxybutyrate. O-Phospho-4-hydroxy-L-threonine + NAD+ <=> 2-Amino-3-oxo-4-phosphonooxybutyrate + NADH + H+ (R05681, EC 1.1.1.262). Catalysed by 4-hydroxythreonine-4-phosphate dehydrogenase: pdxA (P3M64_00605).
5) 2-Amino-3-oxo-4-phosphonooxybutyrate => 3-Amino-2-oxopropyl phosphate. 2-Amino-3-oxo-4-phosphonooxybutyrate <=> 3-Amino-2-oxopropyl phosphate + CO2 (R07406, EC 1.1.1.262). Catalysed by 4-hydroxythreonine-4-phosphate dehydrogenase: pdxA.
6) 3-Amino-2-oxopropyl phosphate => Pyridoxine phosphate. 3-Amino-2-oxopropyl phosphate + 1-Deoxy-D-xylulose 5-phosphate <=> Pyridoxine phosphate + Orthophosphate + 2 H2O (R05838, EC 2.6.99.2). Catalysed by pyridoxine 5-phosphate synthase: P3M64_02875.
7) Pyridoxine phosphate => Pyridoxal phosphate. Pyridoxine phosphate + Oxygen <=> Hydrogen peroxide + Pyridoxal phosphate (R00278, EC 1.4.3.5). Catalysed by pyridoxamine 5'-phosphate oxidase: pdxH (P3M64_00935).

Reaction sequence 20 (genes listed for only part of it)
1) L-Valine <=> 3-Methyl-2-oxobutanoic acid. L-Valine + 2-Oxoglutarate <=> 3-Methyl-2-oxobutanoic acid + L-Glutamate (R01214, EC 2.6.1.42). Catalysed by branched-chain amino acid aminotransferase: P3M64_04845.
2) 3-Methyl-2-oxobutanoic acid => 2-Dehydropantoate. 5,10-Methylenetetrahydrofolate + 3-Methyl-2-oxobutanoic acid + H2O <=> Tetrahydrofolate + 2-Dehydropantoate (R01226, EC 2.1.2.11). Catalysed by 3-methyl-2-oxobutanoate hydroxymethyltransferase: panB (P3M64_08615).
3) 2-Dehydropantoate => (R)-Pantoate. Reaction R02472. No gene is listed for this step.
4) New starting compound: L-Aspartate => beta-Alanine. Reaction R00489. No gene is listed for this step.
5) (R)-Pantoate + beta-Alanine => Pantothenate. ATP + (R)-Pantoate + beta-Alanine <=> AMP + Diphosphate + Pantothenate (R02473, EC 6.3.2.1). Catalysed by pantoate--beta-alanine ligase: panC (P3M64_08620).

Further reactions
Demethylmenaquinol => Menaquinol. Demethylmenaquinol + S-Adenosyl-L-methionine <=> Menaquinol + S-Adenosyl-L-homocysteine (R09736, EC 2.1.1.163). Catalysed by demethylmenaquinone methyltransferase / 2-methoxy-6-polyprenyl-1,4-benzoquinol methylase: ubiE.
Coproporphyrin III => Fe-coproporphyrin III. Fe-coproporphyrin III + 2 H+ <=> Coproporphyrin III + Fe2+ (R11329, EC 4.99.1.9). Catalysed by protoporphyrin/coproporphyrin ferrochelatase: hemH.
Glycine => 5-Aminolevulinate. Succinyl-CoA + Glycine <=> 5-Aminolevulinate + CoA + CO2 (R00830, EC 2.3.1.37). Catalysed by 5-aminolevulinate synthase: hemA (P3M64_05035).
Sirohydrochlorin => Siroheme. Siroheme + 2 H+ <=> Fe2+ + Sirohydrochlorin (R02864, EC 4.99.1.4). Catalysed by uroporphyrin-III C-methyltransferase / precorrin-2 dehydrogenase / sirohydrochlorin ferrochelatase: cobA.
7,8-Dihydroneopterin => 6-(Hydroxymethyl)-7,8-dihydropterin. 7,8-Dihydroneopterin <=> Glycolaldehyde + 6-(Hydroxymethyl)-7,8-dihydropterin (R03504, EC 4.1.2.25). Catalysed by 7,8-dihydroneopterin aldolase/epimerase/oxygenase: folB (P3M64_04885).
6-(Hydroxymethyl)-7,8-dihydropterin => Dihydropteroate. 6-(Hydroxymethyl)-7,8-dihydropterin + 4-Aminobenzoate <=> Dihydropteroate + H2O (R03066, EC 2.5.1.15). Catalysed by dihydropteroate synthase: folP (P3M64_05310).
6-Hydroxymethyl-7,8-dihydropterin diphosphate => Dihydropteroate. 6-Hydroxymethyl-7,8-dihydropterin diphosphate + 4-Aminobenzoate <=> Diphosphate + Dihydropteroate (R03067, EC 2.5.1.15). Catalysed by dihydropteroate synthase: folP.
Dihydropteroate => Dihydrofolate. ATP + Dihydropteroate + L-Glutamate <=> ADP + Orthophosphate + Dihydrofolate (R02237, EC 6.3.2.12, 6.3.2.17). Catalysed by dihydrofolate synthase / folylpolyglutamate synthase: P3M64_07395.
D-Glucose 1-phosphate => UDP-glucose. UTP + D-Glucose 1-phosphate <=> Diphosphate + UDP-glucose (R00289, EC 2.7.7.9). Catalysed by UTP--glucose-1-phosphate uridylyltransferase: galU (P3M64_01695).
UDP-glucose => UDP-glucuronate. UDP-glucose + H2O + 2 NAD+ <=> UDP-glucuronate + 2 NADH + 2 H+ (R00286, EC 1.1.1.22). Catalysed by UDPglucose 6-dehydrogenase: P3M64_01700.
Dethiobiotin => Biotin. Dethiobiotin + Sulfur donor + 2 S-Adenosyl-L-methionine + 2 e- + 2 H+ <=> Biotin + 2 L-Methionine + 2 5'-Deoxyadenosine (R01078, EC 2.8.1.6). Catalysed by biotin synthase: bioB (P3M64_06315).
3-Aminopropanal => beta-Alanine. 3-Aminopropanal + NAD+ + H2O <=> beta-Alanine + NADH + H+ (R00904, EC 1.2.1.3). Catalysed by aldehyde dehydrogenase (NAD+): P3M64_04155.
Siroheme => 12,18-Didecarboxysiroheme. Siroheme <=> 12,18-Didecarboxysiroheme + 2 CO2 (R12000, EC 4.1.1.111). Catalysed by siroheme decarboxylase: P3M64_06630, P3M64_06635, P3M64_06640, P3M64_06645.
Heme => Heme O. Heme + H2O + trans,trans-Farnesyl diphosphate <=> Heme O + Diphosphate (R07411, EC 2.5.1.141). Catalysed by heme o synthase: cyoE (P3M64_13790).
Heme O => Heme A. Heme O + H2O + 2 Acceptor <=> Heme A + 2 Reduced acceptor (R07412, EC 1.17.99.9). Catalysed by heme a synthase: P3M64_01070.
GTP => 7,8-Dihydroneopterin 3'-triphosphate. GTP + H2O <=> 7,8-Dihydroneopterin 3'-triphosphate + Formate (R00424, EC 3.5.4.16). Catalysed by GTP cyclohydrolase IA: folE (P3M64_08780).
7,8-Dihydroneopterin 3'-triphosphate => 6-Pyruvoyltetrahydropterin. 7,8-Dihydroneopterin 3'-triphosphate <=> 6-Pyruvoyltetrahydropterin + Triphosphate (R04286, EC 4.2.3.12). Catalysed by 6-pyruvoyltetrahydropterin/6-carboxytetrahydropterin synthase: P3M64_08185.
4-Methyl-5-(2-phosphooxyethyl)thiazole + 4-Amino-5-hydroxymethyl-2-methylpyrimidine diphosphate => Thiamin monophosphate. 4-Amino-5-hydroxymethyl-2-methylpyrimidine diphosphate + 4-Methyl-5-(2-phosphooxyethyl)thiazole <=> Diphosphate + Thiamin monophosphate (R03223, EC 2.5.1.3). Catalysed by thiamine-phosphate pyrophosphorylase: thiE, P3M64_09390.
NAD+ => NADP+. ATP + NAD+ <=> ADP + NADP+ (R00104, EC 2.7.1.23). Catalysed by NAD+ kinase: P3M64_04275.
Tetrahydrofolate <=> THF-L-glutamate. ATP + Tetrahydrofolate + L-Glutamate <=> ADP + Orthophosphate + THF-L-glutamate (R00942, EC 6.3.2.17). Catalysed by dihydrofolate synthase / folylpolyglutamate synthase: P3M64_07395.
UDP-glucuronate <=> UDP-D-galacturonate (R01385, EC 5.1.3.6). Catalysed by UDP-glucuronate 4-epimerase: P3M64_08700.
4-Amino-5-hydroxymethyl-2-methylpyrimidine => 4-Amino-2-methyl-5-(phosphooxymethyl)pyrimidine. ATP + 4-Amino-5-hydroxymethyl-2-methylpyrimidine <=> ADP + 4-Amino-2-methyl-5-(phosphooxymethyl)pyrimidine (R03471, EC 2.7.1.49). Catalysed by hydroxymethylpyrimidine/phosphomethylpyrimidine kinase: thiD.
Enzyme N6-(dihydrolipoyl)lysine <=> Enzyme N6-(lipoyl)lysine. Enzyme N6-(dihydrolipoyl)lysine + NAD+ <=> Enzyme N6-(lipoyl)lysine + NADH + H+ (R07618, EC 1.8.1.4). Catalysed by dihydrolipoyl dehydrogenase: lpdA (P3M64_02985), lpdA (P3M64_11540).
L-Methionine => S-Adenosyl-L-methionine. Orthophosphate + Diphosphate + S-Adenosyl-L-methionine <=> ATP + L-Methionine + H2O (R00177, EC 2.5.1.6). Catalysed by S-adenosylmethionine synthetase: metK (P3M64_08325).
Cob(I)alamin => Cobamide coenzyme. ATP + Cob(I)alamin <=> Triphosphate + Cobamide coenzyme (R01492, EC 2.5.1.17). Catalysed by cob(I)alamin adenosyltransferase: P3M64_11840; cob(I)alamin adenosyltransferase: cobO.
L-Cysteine => [Enzyme]-S-sulfanylcysteine. [Enzyme]-cysteine + L-Cysteine <=> [Enzyme]-S-sulfanylcysteine + L-Alanine (R07460, EC 2.8.1.7). Catalysed by cysteine desulfurase: nifS (P3M64_06765), P3M64_13290, P3M64_13295.
Reduced FMN => Dimethylbenzimidazole. Reduced FMN + Oxygen <=> Dimethylbenzimidazole + D-Erythrose 4-phosphate + H2O (R09083, EC 1.13.11.79). Catalysed by 5,6-dimethylbenzimidazole synthase: bluB (P3M64_12070).
THF-polyglutamate <=> THF-polyglutamate. ATP + THF-polyglutamate(n) + L-Glutamate <=> ADP + Orthophosphate + THF-polyglutamate(n+1) (R04241, EC 6.3.2.17). Catalysed by dihydrofolate synthase / folylpolyglutamate synthase: P3M64_07395.

Other genes on the map
folK (P3M64_02895): 2-amino-4-hydroxy-6-hydroxymethyldihydropteridine diphosphokinase [K00950; EC 2.7.6.3]
P3M64_13145: SCP2 sterol-binding domain-containing protein [K24843]

This pathway is Biosynthesis of cofactors - Varunaivibrio sulfuroxidans.
KEGG pathway vsu01240

Modules complete in this genome
Adenine ribonucleotide biosynthesis, IMP => ADP,ATP (M00049)
Pyrimidine ribonucleotide biosynthesis, UMP => UDP/UTP,CDP/CTP (M00052)
C1-unit interconversion, prokaryotes (M00140)
NAD biosynthesis, aspartate => quinolinate => NAD (M00115)
Glutathione biosynthesis, glutamate => glutathione (M00118)
Coenzyme A biosynthesis, pantothenate => CoA (M00120)
Cobalamin biosynthesis, cobyrinate a,c-diamide => cobalamin (M00122)
Lipoic acid biosynthesis, plants and bacteria, octanoyl-ACP => dihydrolipoyl-E2/H (M00881)
Molybdenum cofactor biosynthesis, GTP => molybdenum cofactor (M00880)
